A KEGG organism pathway
Organism: Listeria monocytogenes R479a (serotype 1/2a) (Prokaryotes > Bacteria > Bacilli > Listeria)
The steps and any description are KEGG's general ones. This genome's genes are matched to them by orthology.

Reaction sequence 1:
1. Pyruvate => (S)-2-Acetolactate. (S)-2-Acetolactate + CO2 <=> 2 Pyruvate (R00226, EC 2.2.1.6). Catalysed by acetolactate synthase I/II/III large subunit: ilvB (LMR479A_2094), alsS (LMR479A_2116); acetolactate synthase I/III small subunit: ilvH (LMR479A_2095).
2. (S)-2-Acetolactate <=> 3-Hydroxy-3-methyl-2-oxobutanoic acid (R05071, EC 1.1.1.86). Catalysed by ketol-acid reductoisomerase: ilvC (LMR479A_2096).
3. 3-Hydroxy-3-methyl-2-oxobutanoic acid => (R)-2,3-Dihydroxy-3-methylbutanoate. (R)-2,3-Dihydroxy-3-methylbutanoate + NADP+ <=> 3-Hydroxy-3-methyl-2-oxobutanoic acid + NADPH + H+ (R04440, EC 1.1.1.86). Catalysed by ketol-acid reductoisomerase: ilvC.
* Alternative to steps 2-3: (S)-2-Acetolactate => (R)-2,3-Dihydroxy-3-methylbutanoate. (R)-2,3-Dihydroxy-3-methylbutanoate + NADP+ <=> (S)-2-Acetolactate + NADPH + H+ (R04439, EC 1.1.1.86). Catalysed by ketol-acid reductoisomerase: ilvC.
4. (R)-2,3-Dihydroxy-3-methylbutanoate => 3-Methyl-2-oxobutanoic acid. (R)-2,3-Dihydroxy-3-methylbutanoate <=> 3-Methyl-2-oxobutanoic acid + H2O (R04441, EC 4.2.1.9). Catalysed by dihydroxy-acid dehydratase: ilvD (LMR479A_2093).
5. 3-Methyl-2-oxobutanoic acid <=> L-Valine. L-Valine + 2-Oxoglutarate <=> 3-Methyl-2-oxobutanoic acid + L-Glutamate (R01214, EC 2.6.1.42). Catalysed by branched-chain amino acid aminotransferase: ilvE (LMR479A_1004).
6. New starting compound: 2-Oxobutanoate => (S)-2-Aceto-2-hydroxybutanoate. Pyruvate + 2-Oxobutanoate <=> (S)-2-Aceto-2-hydroxybutanoate + CO2 (R08648, EC 2.2.1.6). Catalysed by acetolactate synthase I/II/III large subunit: ilvB, alsS; acetolactate synthase I/III small subunit: ilvH.
7. (S)-2-Aceto-2-hydroxybutanoate <=> (R)-3-Hydroxy-3-methyl-2-oxopentanoate (R05069, EC 1.1.1.86). Catalysed by ketol-acid reductoisomerase: ilvC.
8. (R)-3-Hydroxy-3-methyl-2-oxopentanoate => (R)-2,3-Dihydroxy-3-methylpentanoate. (R)-2,3-Dihydroxy-3-methylpentanoate + NADP+ <=> (R)-3-Hydroxy-3-methyl-2-oxopentanoate + NADPH + H+ (R05068, EC 1.1.1.86). Catalysed by ketol-acid reductoisomerase: ilvC.
9. (R)-2,3-Dihydroxy-3-methylpentanoate => (S)-3-Methyl-2-oxopentanoic acid. (R)-2,3-Dihydroxy-3-methylpentanoate <=> (S)-3-Methyl-2-oxopentanoic acid + H2O (R05070, EC 4.2.1.9). Catalysed by dihydroxy-acid dehydratase: ilvD.
10. (S)-3-Methyl-2-oxopentanoic acid <=> L-Isoleucine. L-Isoleucine + 2-Oxoglutarate <=> (S)-3-Methyl-2-oxopentanoic acid + L-Glutamate (R02199, EC 2.6.1.42). Catalysed by branched-chain amino acid aminotransferase: ilvE.

Reaction sequence 2:
1. Oxaloacetate + Acetyl-CoA => Citrate. Citrate + CoA <=> Acetyl-CoA + H2O + Oxaloacetate (R00351, EC 2.3.3.1, 2.3.3.5). Catalysed by citrate synthase: citZ (LMR479A_1661).
2. Citrate => Isocitrate. Citrate <=> cis-Aconitate + H2O (R01325, EC 4.2.1.3). Catalysed by aconitate hydratase: citB (LMR479A_1738). Then: Isocitrate <=> cis-Aconitate + H2O (R01900, EC 4.2.1.3). Catalysed by aconitate hydratase: citB. Alternatively: Citrate <=> Isocitrate (R01324, EC 4.2.1.3). Catalysed by aconitate hydratase: citB.
3. Isocitrate => 2-Oxoglutarate. Isocitrate + NADP+ <=> Oxalosuccinate + NADPH + H+ (R01899, EC 1.1.1.42). Catalysed by isocitrate dehydrogenase: icd (LMR479A_1660). Then: Oxalosuccinate <=> 2-Oxoglutarate + CO2 (R00268, EC 1.1.1.42). Catalysed by isocitrate dehydrogenase: icd. Alternatively: Isocitrate + NADP+ <=> 2-Oxoglutarate + CO2 + NADPH + H+ (R00267, EC 1.1.1.42). Catalysed by isocitrate dehydrogenase: icd.

Reaction sequence 3:
1. L-Glutamate => N-Acetyl-L-glutamate. Acetyl-CoA + L-Glutamate <=> CoA + N-Acetyl-L-glutamate (R00259, EC 2.3.1.1). Catalysed by glutamate N-acetyltransferase / amino-acid N-acetyltransferase: argJ (LMR479A_1684).
2. N-Acetyl-L-glutamate => N-Acetyl-L-glutamate 5-phosphate. ATP + N-Acetyl-L-glutamate <=> ADP + N-Acetyl-L-glutamate 5-phosphate (R02649, EC 2.7.2.8). Catalysed by acetylglutamate kinase: argB (LMR479A_1683).
3. N-Acetyl-L-glutamate 5-phosphate => N-Acetyl-L-glutamate 5-semialdehyde. N-Acetyl-L-glutamate 5-semialdehyde + Orthophosphate + NADP+ <=> N-Acetyl-L-glutamate 5-phosphate + NADPH + H+ (R03443, EC 1.2.1.38). Catalysed by N-acetyl-gamma-glutamyl-phosphate reductase: argC (LMR479A_1685).
4. N-Acetyl-L-glutamate 5-semialdehyde => N-Acetylornithine. N-Acetylornithine + 2-Oxoglutarate <=> N-Acetyl-L-glutamate 5-semialdehyde + L-Glutamate (R02283, EC 2.6.1.11). Catalysed by acetylornithine/N-succinyldiaminopimelate aminotransferase: argD (LMR479A_1682).
5. N-Acetylornithine => L-Ornithine. N-Acetylornithine + L-Glutamate <=> L-Ornithine + N-Acetyl-L-glutamate (R02282, EC 2.3.1.35). Catalysed by glutamate N-acetyltransferase / amino-acid N-acetyltransferase: argJ.

Reaction sequence 4:
1. 3-Methyl-2-oxobutanoic acid + Acetyl-CoA => alpha-Isopropylmalate. alpha-Isopropylmalate + CoA <=> Acetyl-CoA + 3-Methyl-2-oxobutanoic acid + H2O (R01213, EC 2.3.3.13). Catalysed by 2-isopropylmalate synthase: leuA (LMR479A_2097).
2. alpha-Isopropylmalate => (2R,3S)-3-Isopropylmalate. alpha-Isopropylmalate <=> 2-Isopropylmaleate + H2O (R03968, EC 4.2.1.33). Catalysed by 3-isopropylmalate/(R)-2-methylmalate dehydratase large subunit: leuC (LMR479A_2099); 3-isopropylmalate/(R)-2-methylmalate dehydratase small subunit: leuD (LMR479A_2100). Then: (2R,3S)-3-Isopropylmalate <=> 2-Isopropylmaleate + H2O (R04001, EC 4.2.1.33). Catalysed by 3-isopropylmalate/(R)-2-methylmalate dehydratase large subunit: leuC; 3-isopropylmalate/(R)-2-methylmalate dehydratase small subunit: leuD.
3. (2R,3S)-3-Isopropylmalate => 4-Methyl-2-oxopentanoate. (2R,3S)-3-Isopropylmalate + NAD+ <=> (2S)-2-Isopropyl-3-oxosuccinate + NADH + H+ (R04426, EC 1.1.1.85). Catalysed by 3-isopropylmalate dehydrogenase: leuB (LMR479A_2098). Then: 4-Methyl-2-oxopentanoate + CO2 <=> (2S)-2-Isopropyl-3-oxosuccinate (R01652). Non-enzymatic.

Reaction sequence 5:
1. Pyruvate + Thiamin diphosphate => 2-(alpha-Hydroxyethyl)thiamine diphosphate. Pyruvate + Thiamin diphosphate <=> 2-(alpha-Hydroxyethyl)thiamine diphosphate + CO2 (R00014, EC 1.2.4.1, 2.2.1.6). Catalysed by pyruvate dehydrogenase E1 component subunit alpha: pdhA (LMR479A_1080); pyruvate dehydrogenase E1 component subunit beta: pdhB (LMR479A_1081); acetolactate synthase I/II/III large subunit: ilvB, alsS; acetolactate synthase I/III small subunit: ilvH.
2. 2-(alpha-Hydroxyethyl)thiamine diphosphate + Enzyme N6-(lipoyl)lysine <=> [Dihydrolipoyllysine-residue acetyltransferase] S-acetyldihydrolipoyllysine + Thiamin diphosphate (R03270, EC 1.2.4.1). Catalysed by pyruvate dehydrogenase E1 component subunit alpha: pdhA; pyruvate dehydrogenase E1 component subunit beta: pdhB.
3. [Dihydrolipoyllysine-residue acetyltransferase] S-acetyldihydrolipoyllysine => Acetyl-CoA + Enzyme N6-(dihydrolipoyl)lysine. Acetyl-CoA + Enzyme N6-(dihydrolipoyl)lysine <=> CoA + [Dihydrolipoyllysine-residue acetyltransferase] S-acetyldihydrolipoyllysine (R02569, EC 2.3.1.12). Catalysed by pyruvate dehydrogenase E2 component (dihydrolipoyllysine-residue acetyltransferase): pdhC (LMR479A_1082).
* Alternative to steps 1-3: Pyruvate => Acetyl-CoA. Pyruvate + CoA + NAD+ <=> Acetyl-CoA + CO2 + NADH + H+ (R00209, EC 1.2.1.104). Catalysed by pyruvate dehydrogenase E1 component subunit alpha: pdhA; pyruvate dehydrogenase E1 component subunit beta: pdhB; dihydrolipoyl dehydrogenase: pdhD (LMR479A_1083), lpdV (LMR479A_1458); pyruvate dehydrogenase E2 component (dihydrolipoyllysine-residue acetyltransferase): pdhC. Alternatively: 2 Reduced ferredoxin + Acetyl-CoA + CO2 + 2 H+ <=> 2 Oxidized ferredoxin + Pyruvate + CoA (R01196, EC 1.2.7.1). Catalysed by pyruvate-ferredoxin/flavodoxin oxidoreductase: nifJ (LMR479A_0847). Alternatively: Pyruvate + CoA + Oxidized flavodoxin <=> Acetyl-CoA + CO2 + Reduced flavodoxin (R10866, EC 1.2.8.1). Catalysed by pyruvate-ferredoxin/flavodoxin oxidoreductase: nifJ.
4. Enzyme N6-(dihydrolipoyl)lysine => Enzyme N6-(lipoyl)lysine. Enzyme N6-(dihydrolipoyl)lysine + NAD+ <=> Enzyme N6-(lipoyl)lysine + NADH + H+ (R07618, EC 1.8.1.4). Catalysed by dihydrolipoyl dehydrogenase: pdhD, lpdV.

Reaction sequence 6 (genes listed for only part of it):
1. Pyruvate => (R)-2-Methylmalate. Reaction R07399. No gene is listed for this step.
2. (R)-2-Methylmalate => 2-Methylmaleate. (R)-2-Methylmalate <=> 2-Methylmaleate + H2O (R03896, EC 4.2.1.35). Catalysed by 3-isopropylmalate/(R)-2-methylmalate dehydratase large subunit: leuC; 3-isopropylmalate/(R)-2-methylmalate dehydratase small subunit: leuD.
3. 2-Methylmaleate => D-erythro-3-Methylmalate. 2-Methylmaleate + H2O <=> D-erythro-3-Methylmalate (R03898, EC 4.2.1.35). Catalysed by 3-isopropylmalate/(R)-2-methylmalate dehydratase large subunit: leuC; 3-isopropylmalate/(R)-2-methylmalate dehydratase small subunit: leuD.
4. D-erythro-3-Methylmalate => 2-Oxobutanoate. 2-Oxobutanoate + CO2 + NADH + H+ <=> D-erythro-3-Methylmalate + NAD+ (R00994, EC 1.1.1.85). Catalysed by 3-isopropylmalate dehydrogenase: leuB.

Further reactions:
* L-Aspartate => 4-Phospho-L-aspartate. ATP + L-Aspartate <=> ADP + 4-Phospho-L-aspartate (R00480, EC 2.7.2.4). Catalysed by aspartate kinase: lysC (LMR479A_1256), dapG (LMR479A_1525), yclM (LMR479A_2498).
* 4-Phospho-L-aspartate => L-Aspartate 4-semialdehyde. L-Aspartate 4-semialdehyde + Orthophosphate + NADP+ <=> 4-Phospho-L-aspartate + NADPH + H+ (R02291, EC 1.2.1.11). Catalysed by aspartate-semialdehyde dehydrogenase: asd (LMR479A_1526).
* Links 2-Oxoglutarate + L-Phenylalanine and L-Glutamate + Phenylpyruvate. L-Phenylalanine + 2-Oxoglutarate <=> Phenylpyruvate + L-Glutamate (R00694, EC 2.6.1.1). Catalysed by aspartate aminotransferase: aspB (LMR479A_2006).
* Links 2-Oxoglutarate + L-Tyrosine and L-Glutamate + 3-(4-Hydroxyphenyl)pyruvate. L-Tyrosine + 2-Oxoglutarate <=> 3-(4-Hydroxyphenyl)pyruvate + L-Glutamate (R00734, EC 2.6.1.1). Catalysed by aspartate aminotransferase: aspB.
* 2-Oxoglutarate => Succinyl-CoA. 2-Oxoglutarate + CoA + NAD+ <=> Succinyl-CoA + CO2 + NADH + H+ (R08549, EC 1.2.1.105). Catalysed by dihydrolipoyl dehydrogenase: pdhD, lpdV.
* 2-Oxoadipate => Glutaryl-CoA. 2-Oxoadipate + CoA + NAD+ <=> Glutaryl-CoA + CO2 + NADH + H+ (R01933, EC 1.2.1.-). Catalysed by dihydrolipoyl dehydrogenase: pdhD, lpdV.
* (S)-2-Acetolactate => (R)-Acetoin. (S)-2-Acetolactate <=> (R)-Acetoin + CO2 (R02948, EC 4.1.1.5). Catalysed by acetolactate decarboxylase: alsD (LMR479A_2102).
* 3-Methyl-2-oxobutanoic acid => 2-Methylpropanoyl-CoA. 3-Methyl-2-oxobutanoic acid + CoA + NAD+ <=> 2-Methylpropanoyl-CoA + CO2 + NADH + H+ (R01210, EC 1.2.1.25). Catalysed by 2-oxoisovalerate dehydrogenase E1 component subunit alpha: bkdAA (LMR479A_1459); 2-oxoisovalerate dehydrogenase E1 component subunit beta: bkdAB (LMR479A_1460); dihydrolipoyl dehydrogenase: pdhD, lpdV; 2-oxoisovalerate dehydrogenase E2 component (dihydrolipoyl transacylase): bkdB (LMR479A_1461).
* 2-Oxobutanoate <=> (S)-2-Aminobutanoate. (S)-2-Aminobutanoate + 2-Oxoglutarate <=> 2-Oxobutanoate + L-Glutamate (R10991, EC 2.6.1.42). Catalysed by branched-chain amino acid aminotransferase: ilvE.
* (S)-3-Methyl-2-oxopentanoic acid => (S)-2-Methylbutanoyl-CoA. (S)-3-Methyl-2-oxopentanoic acid + CoA + NAD+ <=> (S)-2-Methylbutanoyl-CoA + CO2 + NADH + H+ (R03171, EC 1.2.1.25). Catalysed by 2-oxoisovalerate dehydrogenase E1 component subunit alpha: bkdAA; 2-oxoisovalerate dehydrogenase E1 component subunit beta: bkdAB; dihydrolipoyl dehydrogenase: pdhD, lpdV; 2-oxoisovalerate dehydrogenase E2 component (dihydrolipoyl transacylase): bkdB.
* Oxaloacetate <=> L-Aspartate. L-Aspartate + 2-Oxoglutarate <=> Oxaloacetate + L-Glutamate (R00355, EC 2.6.1.1). Catalysed by aspartate aminotransferase: aspB.
* alpha-Isopropylmalate => (2R,3S)-3-Isopropylmalate. (2R,3S)-3-Isopropylmalate <=> alpha-Isopropylmalate (R10170, EC 4.2.1.33). Catalysed by 3-isopropylmalate/(R)-2-methylmalate dehydratase large subunit: leuC; 3-isopropylmalate/(R)-2-methylmalate dehydratase small subunit: leuD.
* (2R,3S)-3-Isopropylmalate => 4-Methyl-2-oxopentanoate. (2R,3S)-3-Isopropylmalate + NAD+ <=> 4-Methyl-2-oxopentanoate + CO2 + NADH + H+ (R10052, EC 1.1.1.85). Catalysed by 3-isopropylmalate dehydrogenase: leuB.
* 4-Methyl-2-oxopentanoate <=> L-Leucine. L-Leucine + 2-Oxoglutarate <=> 4-Methyl-2-oxopentanoate + L-Glutamate (R01090, EC 2.6.1.42). Catalysed by branched-chain amino acid aminotransferase: ilvE.
* 4-Methyl-2-oxopentanoate => 3-Methylbutanoyl-CoA. 4-Methyl-2-oxopentanoate + CoA + NAD+ <=> 3-Methylbutanoyl-CoA + CO2 + NADH + H+ (R01651, EC 1.2.1.25). Catalysed by 2-oxoisovalerate dehydrogenase E1 component subunit alpha: bkdAA; 2-oxoisovalerate dehydrogenase E1 component subunit beta: bkdAB; dihydrolipoyl dehydrogenase: pdhD, lpdV; 2-oxoisovalerate dehydrogenase E2 component (dihydrolipoyl transacylase): bkdB.
* 2-(2'-Methylthio)ethylmalic acid <=> 3-(2'-Methylthio)ethylmalic acid (R08620, EC 4.2.1.170). Catalysed by 3-isopropylmalate/(R)-2-methylmalate dehydratase large subunit: leuC.
* Links 2-Oxo-5-methylthiopentanoic acid and Homomethionine. 2-Oxo-5-methylthiopentanoic acid + L-Amino acid <=> Homomethionine + 2-Oxo acid (R08622, EC 2.6.1.-). Catalysed by branched-chain amino acid aminotransferase: ilvE.
* 2-(3'-Methylthio)propylmalic acid <=> 3-(3'-Methylthio)propylmalic acid (R08624, EC 4.2.1.170). Catalysed by 3-isopropylmalate/(R)-2-methylmalate dehydratase large subunit: leuC.
* Links 2-Oxo-6-methylthiohexanoic acid and Dihomomethionine. 2-Oxo-6-methylthiohexanoic acid + L-Amino acid <=> Dihomomethionine + 2-Oxo acid (R08626, EC 2.6.1.-). Catalysed by branched-chain amino acid aminotransferase: ilvE.
* 2-(4'-Methylthio)butylmalic acid <=> 3-(4'-Methylthio)butylmalic acid (R08628, EC 4.2.1.170). Catalysed by 3-isopropylmalate/(R)-2-methylmalate dehydratase large subunit: leuC.
* 2-(5'-Methylthio)pentylmalic acid <=> 3-(5'-Methylthio)pentylmalic acid (R08634, EC 4.2.1.170). Catalysed by 3-isopropylmalate/(R)-2-methylmalate dehydratase large subunit: leuC.
* 2-(6'-Methylthio)hexylmalic acid <=> 3-(6'-Methylthio)hexylmalic acid (R08641, EC 4.2.1.170). Catalysed by 3-isopropylmalate/(R)-2-methylmalate dehydratase large subunit: leuC.
* 2-(7'-Methylthio)heptylmalic acid <=> 3-(7'-Methylthio)heptylmalic acid (R08645, EC 4.2.1.170). Catalysed by 3-isopropylmalate/(R)-2-methylmalate dehydratase large subunit: leuC.

The pathway described above: 2-Oxocarboxylic acid metabolism - Listeria monocytogenes R479a (serotype 1/2a)
KEGG pathway lmr01210
Class: Pathway map

Modules complete in this genome:
* Valine/isoleucine biosynthesis, pyruvate => valine / 2-oxobutanoate => isoleucine (M00019)
* Ornithine biosynthesis, glutamate => ornithine (M00028)
* Citrate cycle, first carbon oxidation, oxaloacetate => 2-oxoglutarate (M00010)
* Leucine biosynthesis, 2-oxoisovalerate => 2-oxoisocaproate (M00432)
* Pyruvate oxidation, pyruvate => acetyl-CoA (M00307)
